iJDZ836_nc12v7 (ModelSEED/ModelSEEDDatabase): UDP-N-acetyl-D-glucosamine biosynthesis II
Organism: Neurospora crassa OR74A
4 reactions and 4 genes.

reaction | equation | compartment | EC | gene rule | PMID
L-GLN-FRUCT-6-P-AMINOTRANS-RXN | D-fructose-6-phosphate + L-glutamine → D-glucosamine-6-phosphate + L-glutamate | cytosol | 2.6.1.16 | gfa1 | -
GLUCOSAMINEPNACETYLTRANS-RXN | D-glucosamine-6-phosphate + acetyl-CoA → N-acetyl-D-glucosamine-6-phosphate + CoA + H+ | cytosol | 2.3.1.4 | NCU01902 | -
PHOSACETYLGLUCOSAMINEMUT-RXN | N-acetyl-D-glucosamine-6-phosphate → N-acetyl-glucosamine-1-phosphate | cytosol | 5.4.2.3 | NCU07458 | -
NAG1P-URIDYLTRANS-RXN | N-acetyl-glucosamine-1-phosphate + UTP + H+ → UDP-alpha-N-acetyl-D-glucosamine + diphosphate | cytosol | 2.7.7.23 | NCU02109 | -